AGORA2 Escherichia coli MP021017 12: Flavonoid, isoflavonoid, and polyphenol metabolism
Organism: Escherichia coli MP021017 12
23 reactions and 21 genes.

- S-Adenosyl-L-methionine + zymosterol <-> S-Adenosyl-L-homocysteine + Fecosterol + H+ in the cytosol. S-Adenosyl-L-methionine:zymosterol C-methyltransferase, encoded by WP_001410996.1 or ECMP02101712_RS09555.
- S-Adenosyl-L-methionine + Cycloartenol <-> 24-Methylenecycloartanol + S-Adenosyl-L-homocysteine + H+ in the cytosol. S-Adenosyl-L-methionine: Cycloartenol Methyltransferase, encoded by WP_001410996.1 or ECMP02101712_RS09555.
- Protein N6,N6-dimethyl-L-lysine + S-Adenosyl-L-methionine <-> Protein N6,N6,N6-trimethyl-L-lysine + S-Adenosyl-L-homocysteine in the cytosol. S-Adenosyl-L-methionine:cytochrome-c-L-lysine N6-methyltransferase, encoded by ECMP02101712_RS12330.
- S-Adenosyl-L-methionine + Calmodulin L-lysine <-> S-Adenosyl-L-homocysteine + Calmodulin N6-methyl-L-lysine + H+ in the cytosol. S-Adenosyl-L-methionine:calmodulin-L-lysine N6-methyltransferase, encoded by ECMP02101712_RS12330.
- 16-Methoxy-2,3-dihydro-3-hydroxytabersonine + S-Adenosyl-L-methionine <-> S-Adenosyl-L-homocysteine + Deacetoxyvindoline + H+ in the cytosol. S-adenosyl-L-methionine:16-methoxy-2,3-dihydro-3-hydroxytabersonine N-methyltransferase, encoded by WP_001408228.1 or ECMP02101712_RS22215.
- S-Adenosyl-L-methionine + Apigenin <-> Acacetin + S-Adenosyl-L-homocysteine + H+ in the cytosol. S-Adenosyl-L-methionine:5,7,4-trihydroxyflavone 4-O-methyltransferase, encoded by WP_000098911.1 or ECMP02101712_RS15025.
- Caffeoyl-CoA + Pelargonidin 3,5-di-beta-D-glucoside <-> CoA + H+ + Pelargonidin 3-glucoside 5-caffeoylglucoside in the cytosol. hydroxycinnamoyl-CoA:anthocyanidin 3,5-diglucoside 5-O-glucoside-6-O-hydroxycinnamoyltransferase, encoded by ECMP02101712_RS04795.
- Caffeoyl-CoA + Delphinidin 3,5-diglucoside <-> CoA + Delphinidin 3-glucoside 5-caffoyl-glucoside + H+ in the cytosol. hydroxycinnamoyl-CoA:anthocyanidin 3,5-diglucoside 5-O-glucoside-6-O-hydroxycinnamoyltransferase, encoded by ECMP02101712_RS04795.
- 4-coumaroyl-CoA(4-) + Pelargonidin 3,5-di-beta-D-glucoside <-> Pelargonidin 3-O-beta-D-glucoside 5-O-(6-coumaroyl-beta-D-glucoside) + CoA in the cytosol. hydroxycinnamoyl-CoA:anthocyanidin 3,5-diglucoside 5-O-glucoside-6-O-hydroxycinnamoyltransferase, encoded by ECMP02101712_RS04795.
- 4-coumaroyl-CoA(4-) + Delphinidin 3,5-diglucoside <-> Delphinidin 3-O-beta-D-glucoside 5-O-(6-coumaroyl-beta-D-glucoside) + CoA in the cytosol. hydroxycinnamoyl-CoA:anthocyanidin 3,5-diglucoside 5-O-glucoside-6-O-hydroxycinnamoyltransferase, encoded by ECMP02101712_RS04795.
- Caffeoyl-CoA + Cyanin <-> Cyanidin 3-glucoside 5-caffeoylglucoside + CoA + H+ in the cytosol. hydroxycinnamoyl-CoA:anthocyanidin 3,5-diglucoside 5-O-glucoside-6-O-hydroxycinnamoyltransferase, encoded by ECMP02101712_RS04795.
- 4-coumaroyl-CoA(4-) + Cyanin <-> Cyanidin 3-O-beta-D-glucoside 5-O-(6-coumaroyl-beta-D-glucoside) + CoA in the cytosol. hydroxycinnamoyl-CoA:anthocyanidin 3,5-diglucoside 5-O-glucoside-6-O-hydroxycinnamoyltransferase, encoded by ECMP02101712_RS04795.
- Kievitone hydrate <-> H2O + Kievitone in the cytosol. Kievitone-hydrate hydro-lyase, encoded by ECMP02101712_RS16875.
- 4-Methylumbelliferyl acetate + H2O <-> Acetate + H+ + Hymecromone in the cytosol. 4-Methylumbelliferyl-acetate acylhydrolase, encoded by WP_000801858.1 or ECMP02101712_RS20865.
- anthranilate + Malonyl-CoA <-> CoA + N-Malonylanthranilate in the cytosol. Malonyl-CoA:anthranilate N-malonyltransferase, encoded by ECMP02101712_RS22065 or WP_001186650.1.
- NAD+ + (R)-Mandelate <-> Benzoylformate + H+ + NADH in the cytosol. (R)-mandelate:NAD+ 2-oxidoreductase, encoded by WP_001410637.1 or WP_000799956.1 or ECMP02101712_RS06385.
- O2 + Quercetin <-> 2-Protocatechoylphloroglucinolcarboxylate + carbon monoxide in the cytosol. quercetin:oxygen 2,3-oxidoreductase (decyclizing), encoded by WP_000639811.1.
- H2O + NAD+ + (R)-(+)-Citronellal <-> Citronellate + 2 H+ + NADH in the cytosol. (R)-(+)-Citronellal:NAD+ Oxidoreductase, encoded by WP_001410637.1 or WP_000799956.1 or ECMP02101712_RS06385.
- H2O + NAD+ + (S)-3,7-Dimethyloct-6-enal <-> Citronellate + 2 H+ + NADH in the cytosol. (S)-(-)-Citronellal:NAD+ Oxidoreductase, encoded by WP_001410637.1 or WP_000799956.1 or ECMP02101712_RS06385.
- NADP+ + Thiomorpholine 3-carboxylate <-> 3,4-Dehydrothiomorpholine-3-carboxylate + H+ + NADPH in the cytosol. thiomorpholine-3-carboxylate:NADP+ 5,6-oxidoreductase, encoded by ECMP02101712_RS18635 or WP_001028095.1.
- NAD+ + Thiomorpholine 3-carboxylate <-> 3,4-Dehydrothiomorpholine-3-carboxylate + H+ + NADH in the cytosol. thiomorpholine-3-carboxylate:NAD+ 5,6-oxidoreductase, encoded by WP_001028095.1 or ECMP02101712_RS18635.
- Violaxanthin <-> Neoxanthin in the cytosol. violaxanthin-neoxanthin isomerase (epoxide-opening), encoded by ECMP02101712_RS19635 or ECMP02101712_RS01645.
- 9-cis-Neoxanthin <-> 9-cis-Violaxanthin in the cytosol. violaxanthin-neoxanthin isomerase (epoxide-opening), encoded by ECMP02101712_RS01645 or ECMP02101712_RS19635.

Genes: WP_001410996.1, ECMP02101712_RS09555, ECMP02101712_RS12330, ECMP02101712_RS04795, ECMP02101712_RS16875, WP_000801858.1, ECMP02101712_RS20865, ECMP02101712_RS22065, WP_001186650.1, WP_001408228.1, ECMP02101712_RS22215, WP_001410637.1, WP_000799956.1, ECMP02101712_RS06385, WP_000639811.1, WP_000098911.1, ECMP02101712_RS15025, ECMP02101712_RS18635, WP_001028095.1, ECMP02101712_RS19635, ECMP02101712_RS01645